Glycerolipid metabolism in Geobacillus thermoglucosidasius (strain C56-YS93)
Subsystem of Path2Models BMID000000141669, a genome-scale metabolic model of Geobacillus thermoglucosidasius (strain C56-YS93). It holds 15 reactions and 26 genes.
The model assigns no subsystems; reactions are grouped by the KEGG pathway of their KEGG reaction, so a group may be only a fragment of its pathway. Arrows are two-way because the pipeline did not curate directions.

reaction | equation | compartment | EC | gene rule | PMID
MNXR2756_i: ATP:(R)-glycerate 3-phosphotransferase | H(+) + 3-phospho-D-glycerate + ADP ⇌ D-glycerate + ATP | intracellular | 2.7.1.31 | Geoth_3403 or Geoth_3907 or MetaCyc_GHH3_3477_MONOMER or MetaCyc_GHH3_4000_MONOMER or MetaCyc_GHH3_4005_MONOMER | -
MNXR2740_i: D-Glyceraldehyde:NAD+ oxidoreductase | H2O + D-glyceraldehyde + NAD(+) ⇌ 2 H(+) + NADH(2-) + D-glycerate | intracellular | 1.2.1.3 | Geoth_0268 or Geoth_0652 or Geoth_2974 or Geoth_3494 | -
MNXR2755_i: glycerol:NAD+ 2-oxidoreductase | H(+) + NADH(2-) + glycerone ⇌ NAD(+) + alditol | intracellular | 1.1.1.1, 1.1.1.14, 1.1.1.287, 1.1.1.6, 1.1.99.22 | Geoth_2976 or MetaCyc_GHH3_2429_MONOMER or MetaCyc_GHH3_3024_MONOMER | -
MNXR2771_i: ATP:glycerol 3-phosphotransferase | H(+) + sn-glycerol 3-phosphate(2-) + ADP ⇌ ATP + alditol | intracellular | 2.7.1.30 | Geoth_2541 or MetaCyc_GHH3_2589_MONOMER | -
MNXR6857_i: glycerol:NADP+ 2-oxidoreductase (glycerone-forming) | H(+) + glycerone + NADPH ⇌ NADP(+) + alditol | intracellular | 1.1.1.-, 1.1.1.156 | Geoth_2976 | -
MNXR2452_i: sn-glycerol-3-phosphate phosphohydrolase | H2O + sn-glycerol 3-phosphate(2-) ⇌ alditol + phosphate | intracellular | 3.1.3.21 | Geoth_2541 | -
MNXR7130_i: glycerol hydro-lyase (3-hydroxypropanal-forming) | alditol ⇌ 3-hydroxypropanal + H2O | intracellular | 4.2.1.30 | MetaCyc_GHH3_1978_MONOMER | -
MNXR7174_i: propane-1,3-diol:NAD+ 1-oxidoreductase | H(+) + NADH(2-) + 3-hydroxypropanal ⇌ propane-1,3-diol + NAD(+) | intracellular | 1.1.1.202 | MetaCyc_GHH3_3627_MONOMER | -
MNXR36039_i: Digalactosyl-diacylglycerol galactohydrolase | 3-[alpha-D-galactosyl-(1->6)-beta-D-galactosyl]-1,2-diacyl-sn-glycerol + H2O ⇌ D-galactopyranose + 1,2-diacyl-3-beta-D-galactosyl-sn-glycerol | intracellular | 3.2.1.22 | Geoth_1518 | -
MNXR56929_i: UDPgalactose:1,2-diacylglycerol 3-beta-D-galactosyltransferase | H(+) + UDP + 1,2-diacyl-3-beta-D-galactosyl-sn-glycerol ⇌ 1,2-diacyl-sn-glycerol + UDP-alpha-D-galactose | intracellular | 2.4.1.46 | MetaCyc_GHH3_2273_MONOMER or MetaCyc_GHH3_3802_MONOMER | -
MNXR1417_i: ATP:1,2-diacylglycerol 3-phosphotransferase | H(+) + a 1,2-diacylglycerol-3-phosphate + ADP ⇌ ATP + 1,2-diacyl-sn-glycerol | intracellular | 2.7.1.107 | Geoth_1186 or MetaCyc_GHH3_1223_MONOMER | -
MNXR4097_i: 1,2-diacyl-sn-glycerol 3-phosphate phosphohydrolase | 1,2-diacyl-sn-glycerol + phosphate ⇌ a 1,2-diacylglycerol-3-phosphate + H2O | intracellular | 3.1.3.4, 3.1.3.81 | Geoth_1186 | -
MNXR7806_i: acyl-CoA:1-acyl-sn-glycerol-3-phosphate 2-O-acyltransferase | a 1,2-diacylglycerol-3-phosphate + CoA ⇌ 1-acyl-sn-glycerol 3-phosphate + acyl-CoA | intracellular | 2.3.1.51 | Geoth_1439 or MetaCyc_GHH3_1476_MONOMER | -
MNXR6027_i: acyl-CoA:sn-glycerol-3-phosphate 1-O-acyltransferase | CoA + 1-acyl-sn-glycerol 3-phosphate ⇌ acyl-CoA + sn-glycerol 3-phosphate(2-) | intracellular | 2.3.1.15 | Geoth_2120 or Geoth_2734 or MetaCyc_GHH3_2168_MONOMER | -
MNXR1537_i: ATP:glycerone phosphotransferase | H(+) + ADP + glycerone phosphate ⇌ ATP + glycerone | intracellular | 2.7.1.29 | - | -